Pathway: Chlorocyclohexane and chlorobenzene degradation - Rhodococcus aetherivorans PSBB011
KEGG pathway raet00361
Organism: Rhodococcus aetherivorans PSBB011
Projected from a reference pathway through KEGG orthologs, so not all of it need apply to this organism.
Only part of this genome's gene assignments is listed here.
Class: Metabolism > Xenobiotics biodegradation and metabolism

## Reactions
4-Chlorocatechol => 3-Chloro-cis,cis-muconate. 4-Chlorocatechol + Oxygen <=> 3-Chloro-cis,cis-muconate (R04258, EC 1.13.11.1). Catalysed by catechol 1,2-dioxygenase: catA (JQ505_10465).
Tetrachlorocatechol => Tetrachloro-cis,cis-muconate. Tetrachlorocatechol + Oxygen <=> Tetrachloro-cis,cis-muconate (R09134, EC 1.13.11.1). Catalysed by catechol 1,2-dioxygenase: catA.
